Limosilactobacillus_mucosae_MAG_02__testmultiplegenomes.RAST.fbamodel (TheMEMOLab/SalmonMicrobialGenomeAtlas_SMGA): genome-scale metabolic model of Limosilactobacillus mucosae
File Limosilactobacillus_mucosae_MAG_02__testmultiplegenomes.RAST.fbamodel.sbml in the GitHub repository TheMEMOLab/SalmonMicrobialGenomeAtlas_SMGA.

The model has 903 reactions, 1002 metabolites and 565 genes. Metabolites by compartment: cytosol_0 792, extracellular_0 210.
The model file names no subsystems; reactions are grouped by the subsystem or pathway that their identifiers have in BiGG, VMH, KEGG or MetaCyc, so a group may be only a fragment of its pathway.

Subsystems (reactions, genes):
- Reactions with no subsystem: 187, 184
- Transport: 116, 90
- Exchange and demand reactions: 107, 0
- Pyrimidine metabolism: 54, 35
- Purine metabolism: 51, 45
- Fatty acid biosynthesis: 37, 13
- Lipopolysaccharide biosynthesis: 16, 2
- Cysteine and methionine metabolism: 15, 12
- Glycolysis / Gluconeogenesis: 14, 26
- Arginine and proline metabolism: 14, 15
- Phenylalanine, tyrosine and tryptophan biosynthesis: 14, 11
- Nicotinate and nicotinamide metabolism: 13, 14
- Ubiquinone and other terpenoid-quinone biosynthesis: 13, 5
- Pentose phosphate pathway: 12, 15
- Lysine biosynthesis: 12, 8
- Glycine, serine and threonine metabolism: 12, 17
- Porphyrin and chlorophyll metabolism: 12, 0
- Folate biosynthesis: 11, 11
- Alanine, aspartate and glutamate metabolism: 11, 18
- Histidine metabolism: 10, 12
- Pentose and glucuronate interconversions: 9, 12
- Terpenoid backbone biosynthesis: 9, 6
- Fatty acid elongation: 7, 2
- Peptidoglycan biosynthesis: 7, 6
- Thiamine metabolism: 7, 5
- Vitamin B6 metabolism: 7, 4
- Amino sugar and nucleotide sugar metabolism: 7, 6
- Streptomycin biosynthesis: 6, 3
- Starch and sucrose metabolism: 6, 10
- Pantothenate and CoA biosynthesis: 6, 4
- biotin biosynthesis I: 6, 5
- Citrate cycle (TCA cycle): 5, 5
- Pyruvate metabolism: 5, 10
- One carbon pool by folate: 5, 4
- Glycerolipid metabolism: 4, 10
- Phenylalanine metabolism: 4, 11
- Glycerophospholipid metabolism: 4, 3
- Galactose metabolism: 4, 5
- Riboflavin metabolism: 3, 2
- Methane metabolism: 3, 0
- D-Glutamine and D-glutamate metabolism: 3, 3
- Benzoate degradation: 2, 3
- Taurine and hypotaurine metabolism: 2, 2
- Fatty Acid Degradation: 2, 3
- Propanoate metabolism: 2, 7
- Glutathione metabolism: 2, 3
- Inositol phosphate metabolism: 2, 1
- Valine, leucine and isoleucine degradation: 2, 2
- Lipoic acid metabolism: 2, 1
- Biotin metabolism: 2, 1
- superpathway of chorismate metabolism: 2, 2
- D-Alanine metabolism: 2, 3
- Tryptophan metabolism: 2, 1
- Lipid A-core biosynthesis (E. coli K-12): 2, 0
- (aminomethyl)phosphonate degradation: 1, 2
- glycerol degradation I: 1, 1
- 1,3-propanediol biosynthesis (engineered): 1, 1
- ATP biosynthesis: 1, 11
- superpathway of methylglyoxal degradation: 1, 4
- Carbon fixation in photosynthetic organisms: 1, 1
- Butanoate metabolism: 1, 1
- methanogenesis from H2 and CO2: 1, 3
- S-adenosyl-L-methionine cycle I: 1, 1
- Nitrogen metabolism: 1, 0
- 2-deoxy-D-glucose 6-phosphate degradation: 1, 1
- L-lysine biosynthesis I: 1, 1
- Aminobenzoate degradation: 1, 1
- Synthesis and degradation of ketone bodies: 1, 1
- Lysine degradation: 1, 0
- rubber biosynthesis: 1, 2
- glycerol degradation V: 1, 1
- Fructose and mannose metabolism: 1, 1
- Tyrosine metabolism: 1, 1
- Valine, leucine and isoleucine biosynthesis: 1, 0
- Sulfur metabolism: 1, 2
- phenylmercury acetate degradation: 1, 3
- L-methionine salvage from L-homocysteine: 1, 1
- Styrene degradation: 1, 1
- 9-decynoate biosynthesis: 1, 2
- thiamine diphosphate biosynthesis I (E. coli): 1, 1
- L-lysine degradation VII: 1, 0
- pyruvate fermentation to acetate and lactate I: 1, 5
- iron reduction and absorption: 1, 0

Biomass reaction GramNegativeBiomass auto biomass: 0.246697 L-Arginine + 0.00280616 2-Demethylmenaquinone 8 + 0.00280616 Zn2+ + 0.0250106 Peptidoglycan polymer (n subunits) + 40.1102 ATP + 0.00280616 Mn2+ + 0.200831 L-Asparagine + 0.00280616 Spermidine + 0.0761465 L-Cysteine + 0.200831 L-Aspartate + 0.00280616 Heme + 0.00280616 S-Adenosyl-L-methionine + 0.0250106 Bactoprenyl diphosphate + 0.00280616 K+ + 0.211073 L-Threonine + 0.0841036 CTP + 0.00280616 Cl- + 0.0908319 UTP + 0.0168542 dATP + 0.00280616 Pyridoxal phosphate + 0.0311453 phosphatidylethanolamine dioctadecanoyl + 0.0472019 L-Tryptophan + 0.00280616 TPP + 0.179456 L-Serine + 0.352233 L-Valine + 0.00280616 Ca2+ + 0.00280616 CoA + 0.0250106 core oligosaccharide lipid A + 0.219088 L-Glutamine + 0.0311453 Stearoylcardiolipin (B. subtilis) + 0.127801 L-Methionine + 0.0792636 L-Histidine + 0.154519 L-Phenylalanine + 0.00280616 fe3 + 0.00280616 Menaquinone 8 + 0.00280616 NADP + 0.00280616 GSH + 0.00280616 FAD + 0.00280616 Cu2+ + 0.00280616 5-Methyltetrahydrofolate + RNA transcription + 0.00280616 BIOT + 0.00280616 Fe2+ + 0.00280616 Siroheme + 0.375389 L-Leucine + 0.241799 L-Isoleucine + 0.135407 GTP + 0.184355 L-Proline + 0.00280616 FMN + 0.427934 L-Alanine + 0.00280616 Co2+ + 0.0311453 Phosphatidylglycerol dioctadecanoyl + 0.00280616 10-Formyltetrahydrofolate + 0.00280616 UDP-N-acetylglucosamine + 0.015188 dCTP + 0.00280616 Ubiquinone-8 + 0.285438 L-Lysine + 0.00280616 Tetrahydrofolate + 35.5403 H2O + 0.00280616 ACP + Protein biosynthesis + 0.50987 Glycine + 0.00280616 NAD + 0.00280616 Riboflavin + 0.219088 L-Glutamate + DNA replication + 0.120677 L-Tyrosine + 0.00280616 Sulfate + 0.00280616 Mg + 0.00280616 Calomide + 0.00280616 Putrescine + 0.0168542 TTP + 0.015188 dGTP => 0.00280616 Dimethylbenzimidazole + 0.00280616 apo-ACP + 40 H+ + 0.484602 PPi + 0.00280616 Cobinamide + 40 ADP + 0.0250106 Peptidoglycan polymer (n-1 subunits) + 39.9972 Phosphate + Biomass